Cardiolipin Biosynthesis CL(14:1(9Z)/18:1(11Z)/18:2(9Z,12Z)/18:2(9Z,12Z)) (SMP0097508, PW098531)

Organism: Drosophila melanogaster
Category: Metabolite Pathway / Metabolic

Summary
Cardiolipin (CL) is an important component of the inner mitochondrial membrane where it constitutes about 20% of the total lipid composition. It is essential for the optimal function of numerous enzymes that are involved in mitochondrial energy metabolism (Wikipedia). Cardiolipin biosynthesis occurs mainly in the mitochondria, but there also exists an alternative synthesis route for CDP-diacylglycerol that takes place in the endoplasmic reticulum. This second route may supplement this pathway. All membrane-localized enzymes are coloured dark green in the image. First, dihydroxyacetone phosphate (or glycerone phosphate) from glycolysis is used by the cytosolic enzyme glycerol-3-phosphate dehydrogenase [NAD(+)] to synthesize sn-glycerol 3-phosphate. Second, the mitochondrial outer membrane enzyme glycerol-3-phosphate acyltransferase esterifies an acyl-group to the sn-1 position of sn-glycerol 3-phosphate to form 1-acyl-sn-glycerol 3-phosphate (lysophosphatidic acid or LPA). Third, the enzyme 1-acyl-sn-glycerol-3-phosphate acyltransferase converts LPA into phosphatidic acid (PA or 1,2-diacyl-sn-glycerol 3-phosphate) by esterifying an acyl-group to the sn-2 position of the glycerol backbone. PA is then transferred to the inner mitochondrial membrane to continue cardiolipin synthesis. Fourth, magnesium-dependent phosphatidate cytidylyltransferase catalyzes the conversion of PA into CDP-diacylglycerol. Fifth, CDP-diacylglycerol--glycerol-3-phosphate 3-phosphatidyltransferase synthesizes phosphatidylglycerophosphate (PGP). Sixth, phosphatidylglycerophosphatase and protein-tyrosine phosphatase dephosphorylates PGP to form phosphatidylglycerol (PG). Last, cardiolipin synthase catalyzes the synthesis of cardiolipin by transferring a phosphatidyl group from a second CDP-diacylglycerol to PG. It requires a divalent metal cation cofactor.

Reactions and transport
1. NADH + Dihydroxyacetone phosphate + Hydrogen Ion => NAD + Glycerol 3-phosphate; enzyme: Glycerol-3-phosphate dehydrogenase [NAD(+)], cytoplasmic (Gpdh)
2. Myristoleoyl-CoA + Glycerol 3-phosphate => Coenzyme A + LPA(14:1(9Z)/0:0); enzyme: BcDNA.GH07066 (mino)
3. LPA(14:1(9Z)/0:0) + cis-Vaccenoyl-CoA => Coenzyme A + PA(14:1(9Z)/18:1(11Z)); enzyme: 1-acyl-sn-glycerol-3-phosphate acyltransferase (Agpat1)
4. Transport: PA(14:1(9Z)/18:1(11Z)) [Mitochondrial Outer Membrane] => PA(14:1(9Z)/18:1(11Z)) [Mitochondrial Inner Membrane]
5. Cytidine triphosphate + PA(14:1(9Z)/18:1(11Z)) => CDP-DG(14:1(9Z)/18:1(11Z)) + Pyrophosphate; enzyme: Phosphatidate cytidylyltransferase (CdsA-RA); EC 2.7.7.41
6. CDP-DG(14:1(9Z)/18:1(11Z)) + Glycerol 3-phosphate => Cytidine monophosphate + PGP(14:1(9Z)/18:1(11Z)); enzyme: CDP-diacylglycerol--glycerol-3-phosphate 3-phosphatidyltransferase (PL D); EC 2.7.8.5
7. PGP(14:1(9Z)/18:1(11Z)) + Water => PG(14:1(9Z)/18:1(11Z)) + Phosphate; enzyme: Phosphatidylglycerophosphatase and protein-tyrosine phosphatase 1 (PTPMT1)
8. PG(14:1(9Z)/18:1(11Z)) + CDP-DG(18:2(9Z,12Z)/18:2(9Z,12Z)) => Cytidine monophosphate + CL(14:1(9Z)/18:1(11Z)/18:2(9Z,12Z)/18:2(9Z,12Z)); enzyme: Probable cardiolipin synthase (CMP-forming) (CLS)

Linked pathways
Glycolysis via Dihydroxyacetone phosphate

Proteins
Phosphatidate cytidylyltransferase (CdsA-RA, B6IDT4); BcDNA.GH07066 (mino, Q9Y137); 1-acyl-sn-glycerol-3-phosphate acyltransferase (Agpat1, Q9VYJ4); Glycerol-3-phosphate dehydrogenase [NAD(+)], cytoplasmic (Gpdh, Q9VML0); CDP-diacylglycerol--glycerol-3-phosphate 3-phosphatidyltransferase (PL D, Q9VE36); Phosphatidylglycerophosphatase and protein-tyrosine phosphatase 1 (PTPMT1, Q9VCI6); Probable cardiolipin synthase (CMP-forming) (CLS, Q9VBN4)

Metabolites
CDP-DG(14:1(9Z)/18:1(11Z)); CDP-DG(18:2(9Z,12Z)/18:2(9Z,12Z)); CL(14:1(9Z)/18:1(11Z)/18:2(9Z,12Z)/18:2(9Z,12Z)); Coenzyme A; Cytidine monophosphate; Cytidine triphosphate; Dihydroxyacetone phosphate; Glycerol 3-phosphate; Hydrogen Ion; LPA(14:1(9Z)/0:0); Myristoleoyl-CoA; NAD; NADH; PA(14:1(9Z)/18:1(11Z)); PG(14:1(9Z)/18:1(11Z)); PGP(14:1(9Z)/18:1(11Z)); Phosphate; Pyrophosphate; Water; cis-Vaccenoyl-CoA

References
PMID 21676256, PMID 22409430, PMID 21985965, PMID 10731132, PMID 12537568, PMID 12537572